One subsystem of EMBL GEMs Bacteroides stercoris ATCC 43183, a genome-scale metabolic model of Bacteroides stercoris ATCC 43183: 15 reactions and 11 genes.
The model file names no subsystems; reactions are grouped by the subsystem or pathway that their identifiers have in BiGG, VMH, KEGG or MetaCyc, so a group may be only a fragment of its pathway.

reaction | equation | compartment | EC | gene rule | PMID
Calcium / sodium antiporter (1:1) | Calcium [cytosol] + Sodium [periplasm] <-> Sodium [cytosol] + Calcium [periplasm] | several | - | BACSTE_RS09885 [WP_005655591_1] | -
Cadmium (+2) transport in via permease (no H+) | Cadmium [periplasm] -> Cadmium [cytosol] | several | - | - | -
Chloride transport out via proton antiport (2:1) (periplasm) | H+ [cytosol] + 2 Chloride [periplasm] -> 2 Chloride [cytosol] + H+ [periplasm] | several | - | BACSTE_RS00830 [WP_005651967_1] or BACSTE_RS15940 [WP_005658062_1] | -
Cobalt transport in via permease (no H+) | Co2+ [periplasm] -> Co2+ [cytosol] | several | - | - | -
Copper transport in via permease (no H+) | Cu2+ [periplasm] -> Cu2+ [cytosol] | several | - | - | -
Iron (II) transport via ABC system (periplasm) | ATP [cytosol] + H2O [cytosol] + Fe2+ [periplasm] -> ADP [cytosol] + Fe2+ [cytosol] + H+ [cytosol] + Phosphate [cytosol] | several | - | ychF [WP_005655814_1] or era [WP_005658395_1] | -
Sodium proton antiporter (H:NA is 2) (periplasm) | Sodium [cytosol] + 2 H+ [periplasm] -> 2 H+ [cytosol] + Sodium [periplasm] | several | - | nhaA [WP_040315606_1] | -
Sodium transport out via proton antiport (cytoplasm to periplasm) | Sodium [cytosol] + H+ [periplasm] -> H+ [cytosol] + Sodium [periplasm] | several | - | BACSTE_RS11445 [WP_005656232_1] or BACSTE_RS12340 [WP_005656678_1] | -
Ammonia reversible transport (periplasm) | Ammonium [periplasm] <-> Ammonium [cytosol] | several | - | none (spontaneous) | -
Nickle (Ni+2) transport out via proton antiport (periplasm) | Nickel [cytosol] + H+ [periplasm] -> H+ [cytosol] + Nickel [periplasm] | several | - | - | -
Nitrate transport in via nitrite antiport (periplasm) | Nitrite [cytosol] + Nitrate [periplasm] -> Nitrate [cytosol] + Nitrite [periplasm] | several | - | - | -
Sulfate transport in via proton symport (periplasm to cytoplasm) | H+ [periplasm] + Sulfate [periplasm] -> H+ [cytosol] + Sulfate [cytosol] | several | - | - | -
Zinc (Zn+2) ABC transporter, efflux (periplasm) | ATP [cytosol] + H2O [cytosol] + Zinc [cytosol] -> ADP [cytosol] + H+ [cytosol] + Phosphate [cytosol] + Zinc [periplasm] | several | 3.6.3.5 | BACSTE_RS06850 [WP_005654529_1] | -
Potassium transport in via proton symport (periplasm) | H+ [periplasm] + Potassium [periplasm] -> H+ [cytosol] + Potassium [cytosol] | several | - | trkA [WP_005657469_1] | -
Potassium transport out via proton antiport (periplasm) | Potassium [cytosol] + H+ [periplasm] -> H+ [cytosol] + Potassium [periplasm] | several | - | BACSTE_RS01040 [WP_005652047_1] | -

Genes: BACSTE_RS09885, BACSTE_RS00830, BACSTE_RS15940, ychF, era, trkA, BACSTE_RS01040, nhaA, BACSTE_RS11445, BACSTE_RS12340, BACSTE_RS06850

Subsystem: Inorganic Ion Transport and Metabolism